Model Exported from COBRA Toolbox (hongzhonglu/yeast_GEM_multi_omics_analysis), a genome-scale metabolic model of Saccharomyces cerevisiae S288C: subsystems with one or two reactions

1. 4-hydroxy-L-threonine synthase
   4-(phosphonooxy)-L-threonine + H2O -> 4-hydroxy-L-threonine + phosphate  (cytoplasm)
   Genes: THR4 [YCR053W]
2. pyridoxamine phosphatase
   H2O + pyridoxamine 5'-phosphate -> phosphate + pyridoxamine  (cytoplasm)
Subsystem: Vitamin b6 metabolism

1. soluble fumarate reductase
   FADH2 + fumarate <-> FAD + H+ + succinate  (cytoplasm)
   Genes: FRD1 [YEL047C]
   Note: model.S(601,351) curated (PR #222)
2. fumarate reductase (FMN)
   FMNH2 + fumarate <-> FMN + H+ + succinate  (cytoplasm)
   Genes: FRD1 [YEL047C]
   Note: MetaNetX ID curated (PR #220) | alternative MetaNetX ID MNXR99636 (PR #220) | model.S(601,767) curated (PR #222)
Subsystem: Cellular response to anaerobic conditions

1. GPI-anchor assembly, step 9
   6-O-{alpha-D-mannosyl-(1->2)-alpha-D-mannosyl-(1->6)-2-O-[(2-aminoethyl)phosphoryl]-alpha-D-mannosyl-(1->4)-alpha-D-glucosaminyl}-O-acyl-1-phosphatidyl-1D-myo-inositol + phosphatidylethanolamine backbone <-> 6-[6-(2-aminoethylphosphoryl)-alpha-mannosyl-(1->6)-2-(2-aminoethylphosphoryl)-alpha-mannosyl-(1->6)-alpha-2-(2-aminoethylphosphoryl)mannosyl-(1->4)-alpha-glucosaminyl]-O-acyl-1-phosphatidyl-1D-myo-inositol + diglyceride backbone  (cytoplasm)
   Genes: GPI11 [YDR302W] or GPI13 [YLL031C]
Subsystem: Glycosylphosphatidylinositol (gpi)-anchor biosynthesis

1. zymosterol transport
   zymosterol (s_1571) <-> zymosterol (s_1568)  (cytoplasm)
   Genes: PDR11 [YIL013C] or AUS1 [YOR011W]
Subsystem: Transport [e, ce]

1. methylglyoxal synthase
   dihydroxyacetone phosphate -> methylglyoxal + phosphate  (cytoplasm)
Subsystem: Propanoate metabolism

1. superoxide:superoxide oxidoreductase
   2 H+ + 2 superoxide -> hydrogen peroxide + oxygen  (cytoplasm)
   Genes: SOD2 [YHR008C]
   Note: added after new annotation (PR #142) | rxnDirection curated (PR #227)
2. superoxide:superoxide oxidoreductase
   2 H+ + 2 superoxide -> hydrogen peroxide + oxygen  (cytoplasm)
   Genes: SOD1 [YJR104C]
   Note: added after new annotation (PR #142) | rxnDirection curated (PR #227)
Subsystem: Superoxide metabolism

1. Zinc transporter YKE4
   Zn(2+) (s_4026) <-> Zn(2+) (s_4027)  (cytoplasm)
   Genes: ZRC1 [YMR243C] or COT1 [YOR316C]
   Note: added after new annotation (PR #142)
Subsystem: Transport [m, v]

1. 8-oxo-dGTP diphosphohydrolase
   H2O + 8-oxo-dGTP -> diphosphate + H+ + 8-oxo-dGMP  (cytoplasm)
   Genes: PCD1 [YLR151C]
   Note: added after new annotation (PR #142) | model.S(608,3642) curated (PR #222) | rxnDirection curated (PR #227)
Subsystem: DNA repair

1. alkaline phosphatase
   H2O + cysteamine S-phosphate -> phosphate + cysteamine  (cytoplasm)
2. Cysteamine:oxygen oxidoreductase
   oxygen + cysteamine -> H+ + hypotaurine  (cytoplasm)
Subsystem: Taurine and hypotaurine metabolism